One subsystem of iCHOv1 (SBRG/bigg_models_data), a genome-scale metabolic model of an organism or community that the file does not name: 15 reactions and 28 genes.

- L-histidine → Ammonium + Urocanate; 3-(1H-Imidazol-4-yl)-2-propenoate in the cytosol. histidase, encoded by 100753802.
- H2O + Urocanate; 3-(1H-Imidazol-4-yl)-2-propenoate → 4-Imidazolone-5-propanoate in the cytosol. Urocanase (EC 4.2.1.49), encoded by 100761511.
- H2O + 4-Imidazolone-5-propanoate → H+ + N-Formimidoyl-L-glutamate in the cytosol. imidazolonepropionase (EC 3.5.2, 3.5.2.7), encoded by 100754101.
- H+ + N-Formimidoyl-L-glutamate + 5,6,7,8-Tetrahydrofolate → L-glutamate(1-) + 5-Formiminotetrahydrofolate in the cytosol. Glutamate formimidoyltransferase (EC 2.1.2.5, 4.3.1.4), encoded by 100754097.
- Reduced glutathione + Urocanate; 3-(1H-Imidazol-4-yl)-2-propenoate ⇌ S-[2-carboxy-1-(1H-imidazol-4-yl)ethyl]glutathione in the cytosol. RE3631, no gene assigned.
- H2O + NAD(1-) + imidazole-4-acetaldehyde → 2 H+ + NADH(2-) + Imidazole-4-acetate in the mitochondrion. Imidazole acetaldeyde dehydrogenase (mito) (EC 1.2.1.3), encoded by (100765516) or (100764994) or (100772225).
- H+ + L-histidine → CO2 + histamium in the cytosol. histidine decarboxylase (EC 4.1.1.22, 4.1.1.28), encoded by (100761742) or (100753889).
- O2 + H2O + histamium → Ammonium + Hydrogen peroxide + imidazole-4-acetaldehyde in the cytosol. Histaminase (EC 1.4.3.22, 1.4.3.6), encoded by (100771382) or (100762635).
- NAD(1-) + H2O + imidazole-4-acetaldehyde → 2 H+ + NADH(2-) + Imidazole-4-acetate in the cytosol. Imidazole acetaldeyde dehydrogenase (EC 1.2.1.3), encoded by (100761706) or (100768654) or (100757658) or (100768367) or (100756509) or (100772304) or (100758951).
- histamium + S-Adenosyl-L-methionine → H+ + N(tele)-methylhistaminium + S-Adenosyl-L-homocysteine in the cytosol. S-Adenosyl-L-methionine:histamine N-tele-methyltransferase (EC 2.1.1.8), encoded by (100759779) or (100761300).
- O2 + H2O + N(tele)-methylhistaminium → Ammonium + Hydrogen peroxide + 1-methylimidazole-4-acetaldehyde in the cytosol. N-Methylhistamine:oxygen oxidoreductase (deaminating), encoded by (100771382) or (100762926) or (100762635) or (100763954).
- NAD(1-) + H2O + 1-methylimidazole-4-acetaldehyde → 2 H+ + NADH(2-) + 3-Methylimidazoleacetic acid in the cytosol. 3-Methylimidazole acetaldehyde:NAD+ oxidoreductase, encoded by (100757371) or (100755596) or (100759648) or (100756470) or (100768227) or (100763332).
- Acetyl-CoA + carnosine ⇌ H+ + CoA + acetylcarnosine in the cytosol. RE2081, no gene assigned.
- Acetyl-CoA + S-[2-carboxy-1-(1 H-imidazol-4-yl)ethyl]-L-cysteine ⇌ H+ + CoA + N-acetyl-S-[2-carboxy-1-(1 H-imidazol-4-yl)ethyl]-L-cysteine in the cytosol. RE3629, no gene assigned.
- H2O + S-[2-carboxy-1-(1 H-imidazol-4-yl)ethyl]-L-cysteine ⇌ Ammonium + S-[2-carboxy-1-(1H-imidazol-4-yl)ethyl]-3-thiolactate in the cytosol. RE3633, no gene assigned.

Genes: 100753802, 100771382, 100762635, 100761706, 100768654, 100757658, 100768367, 100756509, 100772304, 100758951, 100765516, 100764994, 100772225, 100754101, 100757371, 100755596, 100759648, 100756470, 100768227, 100763332, 100762926, 100763954, 100759779, 100761300, 100761511, 100754097, 100761742, 100753889

Subsystem: HISTIDINE METABOLISM